One subsystem of Generated from BioCyc Pathway/Genome Database (bernardnguyen/RetSynth), a genome-scale metabolic model of an organism or community that the file does not name: 3 reactions and 5 genes.

reaction | equation | compartment | EC | gene rule | PMID
2,3-dihydroxybiphenyl dioxygenase | oxygen + biphenyl-2,3-diol => 2-hydroxy-6-oxo-6-phenylhexa-2,4-dienoate + H+ | CCO-CYTOSOL | 1.13.11.39 | (G-44369) or (G-15038) or (ABG99102) | -
RXN-13319 | 2-hydroxy-6-oxo-6-phenylhexa-2,4-dienoate => 2,6-dioxo-6-phenylhexa-3-enoate | CCO-CYTOSOL | - | - | -
3.7.1.8-RXN | 2,6-dioxo-6-phenylhexa-3-enoate + H2O => 2-oxopent-4-enoate + benzoate + H+ | CCO-CYTOSOL | 3.7.1.8 | (G-15039) or (RHA1_ro10136) | -

Genes: G-44369, G-15038, ABG99102, G-15039, RHA1_ro10136

Subsystem: PWY-7008, PWY5F9-12